A KEGG organism pathway
Organism: Halomonas sp. TD01 (Prokaryotes > Bacteria > other Gammaproteobacteria > Halomonas)
The steps and any description are KEGG's general ones. This genome's genes are matched to them by orthology.

Reaction sequence 1:
(1) 3-Phospho-D-glycerate => 3-Phosphonooxypyruvate. 3-Phospho-D-glycerate + NAD+ <=> 3-Phosphonooxypyruvate + NADH + H+ (R01513, EC 1.1.1.95). Catalysed by D-3-phosphoglycerate dehydrogenase / 2-oxoglutarate reductase: HPTD01_1338.
(2) 3-Phosphonooxypyruvate => O-Phospho-L-serine. O-Phospho-L-serine + 2-Oxoglutarate <=> 3-Phosphonooxypyruvate + L-Glutamate (R04173, EC 2.6.1.52). Catalysed by phosphoserine aminotransferase: HPTD01_2971.
(3) O-Phospho-L-serine => L-Serine. O-Phospho-L-serine + H2O <=> L-Serine + Orthophosphate (R00582, EC 3.1.3.3). Catalysed by phosphoserine phosphatase: HPTD01_2569.

Reaction sequence 2 (genes listed for only part of it):
(1) Glycine => L-Serine. 5,10-Methylenetetrahydrofolate + Glycine + H2O <=> Tetrahydrofolate + L-Serine (R00945, EC 2.1.2.1). Catalysed by glycine hydroxymethyltransferase: HPTD01_2370, HPTD01_736.
(2) L-Serine => Hydroxypyruvate. Reaction R00588. No gene is listed for this step.
(3) Hydroxypyruvate => D-Glycerate. D-Glycerate + NAD+ <=> Hydroxypyruvate + NADH + H+ (R01388, EC 1.1.1.29). Catalysed by glycerate dehydrogenase: HPTD01_3095.
(4) D-Glycerate => 2-Phospho-D-glycerate. D-Glycerate + ATP <=> 2-Phospho-D-glycerate + ADP (R08572, EC 2.7.1.165). Catalysed by glycerate 2-kinase: HPTD01_3615.
(5) 2-Phospho-D-glycerate <=> Phosphoenolpyruvate. 2-Phospho-D-glycerate <=> Phosphoenolpyruvate + H2O (R00658, EC 4.2.1.11). Catalysed by enolase 1/2/3: HPTD01_423.
(6) Phosphoenolpyruvate => Oxaloacetate. Orthophosphate + Oxaloacetate <=> H2O + Phosphoenolpyruvate + CO2 (R00345, EC 4.1.1.31). Catalysed by phosphoenolpyruvate carboxylase: HPTD01_2752.
(7) Oxaloacetate => (S)-Malate. (S)-Malate + NAD+ <=> Oxaloacetate + NADH + H+ (R00342, EC 1.1.1.37). Catalysed by malate dehydrogenase: HPTD01_2415.
(8) (S)-Malate => L-Malyl-CoA. Reaction R01256. No gene is listed for this step.
(9) L-Malyl-CoA => Glyoxylate. Reaction R00473. No gene is listed for this step.
(10) Glyoxylate => Glycine. Reaction R00588. No gene is listed for this step.

Reaction sequence 3 (genes listed for only part of it):
(1) D-Ribulose 5-phosphate + Formaldehyde => D-arabino-Hex-3-ulose 6-phosphate. Reaction R05338. No gene is listed for this step.
(2) D-arabino-Hex-3-ulose 6-phosphate => D-Fructose 6-phosphate. Reaction R05339. No gene is listed for this step.
(3) D-Fructose 6-phosphate => D-Fructose 1,6-bisphosphate. ATP + D-Fructose 6-phosphate <=> ADP + D-Fructose 1,6-bisphosphate (R00756, EC 2.7.1.11). Catalysed by ATP-dependent phosphofructokinase / diphosphate-dependent phosphofructokinase: HPTD01_2938.
(4) D-Fructose 1,6-bisphosphate <=> D-Glyceraldehyde 3-phosphate. D-Fructose 1,6-bisphosphate <=> Glycerone phosphate + D-Glyceraldehyde 3-phosphate (R01068, EC 4.1.2.13). Catalysed by fructose-bisphosphate aldolase, class II: HPTD01_1105.

Further reactions:
Acetate <=> Acetyl phosphate. ATP + Acetate <=> ADP + Acetyl phosphate (R00315, EC 2.7.2.1). Catalysed by acetate kinase: HPTD01_213, HPTD01_2911.
Acetyl phosphate <=> Acetyl-CoA. Acetyl-CoA + Orthophosphate <=> CoA + Acetyl phosphate (R00230, EC 2.3.1.8). Catalysed by phosphate acetyltransferase: HPTD01_2910; phosphate acetyltransferase: HPTD01_214.
Acetate <=> Acetyl-CoA. ATP + Acetate + CoA <=> AMP + Diphosphate + Acetyl-CoA (R00235, EC 6.2.1.1). Catalysed by acetyl-CoA synthetase: HPTD01_1915, HPTD01_3691.
(2R)-3-Sulfolactate => 3-Sulfopyruvate. (2R)-3-Sulfolactate + NAD+ <=> 3-Sulfopyruvate + NADH + H+ (R07136, EC 1.1.1.37). Catalysed by malate dehydrogenase: HPTD01_2415.
L-Serine => 5,10-Methylenetetrahydromethanopterin. L-Serine + 5,6,7,8-Tetrahydromethanopterin <=> 5,10-Methylenetetrahydromethanopterin + Glycine + H2O (R09099, EC 2.1.2.1). Catalysed by glycine hydroxymethyltransferase: HPTD01_2370, HPTD01_736.
2-Phospho-D-glycerate <=> 3-Phospho-D-glycerate (R01518, EC 5.4.2.12). Catalysed by 2,3-bisphosphoglycerate-independent phosphoglycerate mutase: HPTD01_1123.
Formate => CO2. Formate + NAD+ <=> H+ + CO2 + NADH (R00519, EC 1.17.1.9). Catalysed by formate dehydrogenase major subunit: HPTD01_1638, HPTD01_740; formate dehydrogenase iron-sulfur subunit: Formate dehydrogenase-O (HPTD01_1639); formate dehydrogenase subunit gamma: HPTD01_1640; formate dehydrogenase beta subunit: HPTD01_741.
Pyruvate => Phosphoenolpyruvate. ATP + Pyruvate + H2O <=> AMP + Phosphoenolpyruvate + Orthophosphate (R00199, EC 2.7.9.2). Catalysed by pyruvate, water dikinase: HPTD01_3305.
Formaldehyde => Formate. Formaldehyde + NAD+ + H2O <=> Formate + NADH + H+ (R00604, EC 1.2.1.46). Catalysed by glutathione-independent formaldehyde dehydrogenase: HPTD01_742.
S-(Hydroxymethyl)glutathione => S-Formylglutathione. S-(Hydroxymethyl)glutathione + NAD+ <=> S-Formylglutathione + NADH + H+ (R06983, EC 1.1.1.284). Catalysed by S-(hydroxymethyl)glutathione dehydrogenase / alcohol dehydrogenase: HPTD01_2076.
S-Formylglutathione => Formate. S-Formylglutathione + H2O <=> Formate + Glutathione (R00527, EC 3.1.2.12). Catalysed by S-formylglutathione hydrolase: HPTD01_2077.

The pathway described above: Methane metabolism - Halomonas sp. TD01
KEGG pathway hbp00680
Class: Metabolism > Energy metabolism

Methane is metabolized principally by methanotrophs and methanogens in the global carbon cycle. Methanotrophs consume methane as the only source of carbon, while methanogens produce methane as a metabolic byproduct. Methylotrophs, which are microorganisms that can obtain energy for growth by oxidizing one-carbon compounds, such as methanol and methane, are situated between methanotrophs and methanogens. Methanogens can obtain energy for growth by converting a limited number of substrates to methane under anaerobic conditions. Three types of methanogenic pathways are known: CO2 to methane, methanol to methane, and acetate to methane. Methanogens use 2-mercaptoethanesulfonate (CoM; coenzyme M) as the terminal methyl carrier in methanogenesis and have four enzymes for CoM biosynthesis. Coenzyme B-Coenzyme M heterodisulfide reductase (Hdr), requiring for the final reaction steps of methanogenic pathway, is divided into two types: cytoplasmic HdrABC in most methanogens and membrane-bound HdrED in Methanosarcina species. In methanotrophs and methyltrophs methane is oxidized to form formaldehyde, which is at the diverging point for further oxidation to CO2 for energy source and assimilation for biosynthesis. There are three pathways that convert formaldehyde to C2 or C3 compounds: serine pathway, ribulose monophosphate pathway, and xylulose monophosphate pathway. The first two pathways are found in prokaryotes and the third is found in yeast. As a special case of methylotrophs, various amines can be used as carbon sources in trimethylamine metabolism.

Modules complete in this genome:
Serine biosynthesis, glycerate-3P => serine (M00020)
